S-adenosyl-L-methionine cycle II in Flagellimonas algicola
Subsystem of Allomuricauda_algicola (AuReMe/HoloInteract), a genome-scale metabolic model of Flagellimonas algicola. It holds 3 reactions and 3 genes.

reaction | equation | compartment | EC | gene rule | PMID
adenosylhomocysteinase | S-adenosyl-L-homocysteine + H2O → L-homocysteine + adenosine | cytosol | - | FGG15_RS14580 | -
methionine synthase | 5-methyltetrahydropteroyl tri-L-glutamate + L-homocysteine → tetrahydropteroyl tri-L-glutamate + L-methionine | cytosol | - | FGG15_RS17205 | -
methionine adenosyltransferase | ATP + L-methionine + H2O → S-adenosyl-L-methionine + phosphate + diphosphate | cytosol | - | FGG15_RS17285 | -

Genes: FGG15_RS14580, FGG15_RS17205, FGG15_RS17285